One subsystem of The Consensus Genome-Scale Metabolic Model of Yeast (hongzhonglu/digital_cell_course), a genome-scale metabolic model of Saccharomyces cerevisiae S288C: 8 reactions and 13 genes.

reaction | equation | compartment | EC | gene rule | PMID
2-aminoadipate transaminase | 2-oxoadipic acid + L-glutamate <-> 2-oxoglutarate + L-2-aminoadipate | cytoplasm | 2.6.1.39, 2.6.1.57, 2.6.1.7 | YER152C or ARO8 [YGL202W] or BNA3 [YJL060W] | 10714900, 19342587
L-aminoadipate-semialdehyde dehydrogenase (NADPH) | ATP + H+ + L-2-aminoadipate + NADPH -> AMP + diphosphate + L-allysine + NADP(+) | cytoplasm | 1.2.1.31, 1.2.1.95, 2.7.8.7 | LYS2 [YBR115C] and LYS5 [YGL154C] | 3928261
saccharopine dehydrogenase (NADP, L-glutamate forming) | H+ + L-allysine + L-glutamate + NADPH -> H2O + L-saccharopine + NADP(+) | cytoplasm | 1.5.1.10 | LYS9 [YNR050C] | 3123231
saccharopine dehydrogenase (NAD, L-lysine forming) | H2O + L-saccharopine + NAD -> 2-oxoglutarate + H+ + L-lysine + NADH | cytoplasm | 1.5.1.7 | LYS1 [YIR034C] | 3928261
2-methylcitrate dehydratase | homocitrate <-> but-1-ene-1,2,4-tricarboxylic acid + H2O | mitochondrion | 4.2.1.36 | LYS4 [YDR234W] | 5908136
homoacontinate hydratase | but-1-ene-1,2,4-tricarboxylic acid + H2O <-> homoisocitrate | mitochondrion | 4.2.1.36 | ACO2 [YJL200C] or LYS4 [YDR234W] | 2507177
homoisocitrate dehydrogenase | homoisocitrate + NAD -> 2-oxoadipic acid + CO2 + NADH | mitochondrion | 1.1.1.87 | LYS12 [YIL094C] | 10714900
S-Adenosyl-L-methionine:histone-L-lysine N6-methyltransferase | S-adenosyl-L-methionine + L-lysine-[histone] <-> H+ + S-adenosyl-L-homocysteine + N6-methyl-L-lysine-[histone] | nucleus | 2.1.1.43 | SET1 [YHR119W] or DOT1 [YDR440W] or SET2 [YJL168C] | -

Subsystem: Lysine metabolism